Glycerolipid metabolism in Marmoricola scoriae DSM 22127
Subsystem of EMBL GEMs Marmoricola scoriae DSM 22127, a genome-scale metabolic model of Marmoricola scoriae DSM 22127. It holds 3 reactions and 6 genes.
The model file names no subsystems; reactions are grouped by the subsystem or pathway that their identifiers have in BiGG, VMH, KEGG or MetaCyc, so a group may be only a fragment of its pathway.

reaction | equation | compartment | EC | gene rule | PMID
Alcohol dehydrogenase  glycerol  NADP | D-Glyceraldehyde + H+ + NADPH => Glycerol + NADP+ | cytosol | 1.1.1.72 | WP_091726500.1 or WP_091732479.1 | -
Dihydroxyacetone kinase | ATP + Dihydroxyacetone => ADP + Dihydroxyacetone phosphate + H+ | cytosol | 2.7.1.29 | WP_091727063.1 or WP_091729807.1 | -
D-Glyceraldehyde dehydrogenase | D-Glyceraldehyde + H2O + NAD+ => (R)-Glycerate + 2 H+ + NADH | cytosol | 1.2.1.3 | WP_091728087.1 or WP_091728226.1 | -